Purine metabolism (De novo) in an organism or community that the file does not name
Subsystem of SRR9275259.asm1 (Gibbons-Lab/2021_microbiome_course_data), a genome-scale metabolic model of an organism or community that the file does not name. It holds 3 reactions and 4 genes.
The model file names no subsystems; reactions are grouped by the subsystem or pathway that their identifiers have in BiGG, VMH, KEGG or MetaCyc, so a group may be only a fragment of its pathway.

1. Phosphoribosylamine---glycine ligase (PPRGL), EC 6.3.4.13
   ATP + Glycine + 5-Phospho-beta-D-ribosylamine <-> ADP + N1-(5-Phospho-D-ribosyl)glycinamide + H+ + Phosphate  (cytosol)
   Genes: k141_97_68

2. Phosphoribosylformylglycinamidine cyclo-ligase (PRFGCL), EC 6.3.3.1
   ATP + 2-(Formamido)-N1-(5-phospho-D-ribosyl)acetamidine -> ADP + 5-amino-1-(5-phospho-D-ribosyl)imidazole + Phosphate + H+  (cytosol)
   Genes: k141_97_67

3. Phosphoribosylaminoimidazole carboxylase  ATP dependent (AIRC1)
   5-amino-1-(5-phospho-D-ribosyl)imidazole + ATP + CO2 + H2O -> 5-amino-1-(5-phospho-D-ribosyl)imidazole-4-carboxylate + ADP + 2 H+ + Phosphate  (cytosol)
   Genes: k141_97_84 and k141_97_85